AGORA2 Enterococcus faecalis AR01 DG: Propanoate metabolism
Organism: Enterococcus faecalis AR01 DG
4 reactions and 4 genes.

- Acetoacetate + ATP + Coenzyme A -> Acetoacetyl-CoA + AMP + Diphosphate in the cytosol. Acetoacetyl Coenzyme A:Acetate Coa-Transferase (EC 6.2.1.16), encoded by EFFG_RS06725 and unknown gene.
- 2-Oxobutanoate + Coenzyme A -> Formate + Propanoyl-CoA in the cytosol. 2-Oxobutanoate formate lyase (EC 2.3.1.54), encoded by EFFG_RS11595.
- hydrogenphosphate + Propanoyl-CoA -> Coenzyme A + Propanoyl phosphate in the cytosol. Phosphate acetyltransferase (EC 2.3.1.8), encoded by EFFG_RS08395.
- ADP + Propanoyl phosphate <-> ATP + Propionate in the cytosol. Propionate kinase (EC 2.7.2.1), encoded by EFFG_RS12970.